Biosynthesis of secondary metabolites - Brettanomyces bruxellensis (part 1 of 3)
KEGG pathway bbrx01110
Organism: Brettanomyces bruxellensis (Eukaryotes > Fungi > Ascomycetes > Pichiomycetes)
Projected from a reference pathway through KEGG orthologs, so not all of it need apply to this organism.
Class: Pathway map

Valine/isoleucine biosynthesis, pyruvate => valine / 2-oxobutanoate => isoleucine (module M00019, complete in this genome)
Step 1: Pyruvate <=> (S)-2-Acetolactate. (S)-2-Acetolactate + CO2 <=> 2 Pyruvate (R00226, EC 2.2.1.6). Catalysed by acetolactate synthase I/II/III large subunit: ILV2 (BRETT_001119); acetolactate synthase I/III small subunit: ILV6 (BRETT_001948).
Step 2: (S)-2-Acetolactate <=> 3-Hydroxy-3-methyl-2-oxobutanoic acid (R05071, EC 1.1.1.86). Catalysed by ketol-acid reductoisomerase: ILV5 (BRETT_002846).
Step 3: 3-Hydroxy-3-methyl-2-oxobutanoic acid <=> (R)-2,3-Dihydroxy-3-methylbutanoate. (R)-2,3-Dihydroxy-3-methylbutanoate + NADP+ <=> 3-Hydroxy-3-methyl-2-oxobutanoic acid + NADPH + H+ (R04440, EC 1.1.1.86). Catalysed by ketol-acid reductoisomerase: ILV5.
  Alternative to steps 2-3: (S)-2-Acetolactate => (R)-2,3-Dihydroxy-3-methylbutanoate. (R)-2,3-Dihydroxy-3-methylbutanoate + NADP+ <=> (S)-2-Acetolactate + NADPH + H+ (R04439, EC 1.1.1.86). Catalysed by ketol-acid reductoisomerase: ILV5.
Step 4: (R)-2,3-Dihydroxy-3-methylbutanoate <=> 3-Methyl-2-oxobutanoic acid. (R)-2,3-Dihydroxy-3-methylbutanoate <=> 3-Methyl-2-oxobutanoic acid + H2O (R04441, EC 4.2.1.9). Catalysed by dihydroxy-acid dehydratase: ILV3 (BRETT_004123).
Step 5: 3-Methyl-2-oxobutanoic acid <=> L-Valine. L-Valine + 2-Oxoglutarate <=> 3-Methyl-2-oxobutanoic acid + L-Glutamate (R01214, EC 2.6.1.42). Catalysed by branched-chain amino acid aminotransferase: BAT1 (BRETT_004300).
Step 6: New starting compound: 2-Oxobutanoate <=> (S)-2-Aceto-2-hydroxybutanoate. Pyruvate + 2-Oxobutanoate <=> (S)-2-Aceto-2-hydroxybutanoate + CO2 (R08648, EC 2.2.1.6). Catalysed by acetolactate synthase I/II/III large subunit: ILV2; acetolactate synthase I/III small subunit: ILV6.
Step 7: (S)-2-Aceto-2-hydroxybutanoate <=> (R)-3-Hydroxy-3-methyl-2-oxopentanoate (R05069, EC 1.1.1.86). Catalysed by ketol-acid reductoisomerase: ILV5.
Step 8: (R)-3-Hydroxy-3-methyl-2-oxopentanoate <=> (R)-2,3-Dihydroxy-3-methylpentanoate. (R)-2,3-Dihydroxy-3-methylpentanoate + NADP+ <=> (R)-3-Hydroxy-3-methyl-2-oxopentanoate + NADPH + H+ (R05068, EC 1.1.1.86). Catalysed by ketol-acid reductoisomerase: ILV5.
Step 9: (R)-2,3-Dihydroxy-3-methylpentanoate <=> (S)-3-Methyl-2-oxopentanoic acid. (R)-2,3-Dihydroxy-3-methylpentanoate <=> (S)-3-Methyl-2-oxopentanoic acid + H2O (R05070, EC 4.2.1.9). Catalysed by dihydroxy-acid dehydratase: ILV3.
Step 10: (S)-3-Methyl-2-oxopentanoic acid <=> L-Isoleucine. L-Isoleucine + 2-Oxoglutarate <=> (S)-3-Methyl-2-oxopentanoic acid + L-Glutamate (R02199, EC 2.6.1.42). Catalysed by branched-chain amino acid aminotransferase: BAT1.

Heme biosynthesis, animals and fungi, glycine => heme (module M00868, complete in this genome)
Step 1: Glycine <=> 5-Aminolevulinate. Succinyl-CoA + Glycine <=> 5-Aminolevulinate + CoA + CO2 (R00830, EC 2.3.1.37). Catalysed by 5-aminolevulinate synthase: HEM1 (BRETT_002313).
Step 2: 5-Aminolevulinate <=> Porphobilinogen. 2 5-Aminolevulinate <=> Porphobilinogen + 2 H2O (R00036, EC 4.2.1.24). Catalysed by porphobilinogen synthase: HEM2 (BRETT_001737).
Step 3: Porphobilinogen <=> Hydroxymethylbilane. 4 Porphobilinogen + H2O <=> Hydroxymethylbilane + 4 Ammonia (R00084, EC 2.5.1.61). Catalysed by hydroxymethylbilane synthase: BRETT_000719.
Step 4: Hydroxymethylbilane <=> Uroporphyrinogen III. Hydroxymethylbilane <=> Uroporphyrinogen III + H2O (R03165, EC 4.2.1.75). Catalysed by uroporphyrinogen-III synthase: BRETT_000224.
Step 5: Uroporphyrinogen III <=> Coproporphyrinogen III. Uroporphyrinogen III <=> Coproporphyrinogen III + 4 CO2 (R03197, EC 4.1.1.37). Catalysed by uroporphyrinogen decarboxylase: HEM12 (BRETT_001450).
Step 6: Coproporphyrinogen III <=> Protoporphyrinogen IX. Coproporphyrinogen III + Oxygen <=> Protoporphyrinogen IX + 2 CO2 + 2 H2O (R03220, EC 1.3.3.3). Catalysed by coproporphyrinogen III oxidase: HEM13 (BRETT_001229).
Step 7: Protoporphyrinogen IX <=> Protoporphyrin. Protoporphyrinogen IX + 3 Oxygen <=> Protoporphyrin + 3 Hydrogen peroxide (R03222, EC 1.3.3.4). Catalysed by protoporphyrinogen/coproporphyrinogen III oxidase: BRETT_004450.
Step 8: Protoporphyrin <=> Heme. Protoporphyrin + Fe2+ <=> Heme + 2 H+ (R00310, EC 4.98.1.1). Catalysed by protoporphyrin/coproporphyrin ferrochelatase: BRETT_003429.

Shikimate pathway, phosphoenolpyruvate + erythrose-4P => chorismate (module M00022, complete in this genome)
Step 1: Phosphoenolpyruvate + D-Erythrose 4-phosphate <=> 2-Dehydro-3-deoxy-D-arabino-heptonate 7-phosphate. Phosphoenolpyruvate + D-Erythrose 4-phosphate + H2O <=> 2-Dehydro-3-deoxy-D-arabino-heptonate 7-phosphate + Orthophosphate (R01826, EC 2.5.1.54). Catalysed by 3-deoxy-7-phosphoheptulonate synthase: ARO3 (BRETT_004001), ARO4 (BRETT_004014).
Step 2: 2-Dehydro-3-deoxy-D-arabino-heptonate 7-phosphate <=> 3-Dehydroquinate. 2-Dehydro-3-deoxy-D-arabino-heptonate 7-phosphate <=> 3-Dehydroquinate + Orthophosphate (R03083, EC 4.2.3.4). Catalysed by pentafunctional AROM polypeptide: BRETT_000557.
Step 3: 3-Dehydroquinate <=> 3-Dehydroshikimate. 3-Dehydroquinate <=> 3-Dehydroshikimate + H2O (R03084, EC 4.2.1.10). Catalysed by pentafunctional AROM polypeptide: BRETT_000557.
Step 4: 3-Dehydroshikimate <=> Shikimate. Shikimate + NADP+ <=> 3-Dehydroshikimate + NADPH + H+ (R02413, EC 1.1.1.25). Catalysed by pentafunctional AROM polypeptide: BRETT_000557.
Step 5: Shikimate <=> Shikimate 3-phosphate. ATP + Shikimate <=> ADP + Shikimate 3-phosphate (R02412, EC 2.7.1.71). Catalysed by pentafunctional AROM polypeptide: BRETT_000557.
Step 6: Shikimate 3-phosphate <=> 5-O-(1-Carboxyvinyl)-3-phosphoshikimate. Phosphoenolpyruvate + Shikimate 3-phosphate <=> Orthophosphate + 5-O-(1-Carboxyvinyl)-3-phosphoshikimate (R03460, EC 2.5.1.19). Catalysed by pentafunctional AROM polypeptide: BRETT_000557.
Step 7: 5-O-(1-Carboxyvinyl)-3-phosphoshikimate <=> Chorismate. 5-O-(1-Carboxyvinyl)-3-phosphoshikimate <=> Chorismate + Orthophosphate (R01714, EC 4.2.3.5). Catalysed by chorismate synthase: ARO2 (BRETT_001564).

C5 isoprenoid biosynthesis, mevalonate pathway (module M00095, complete in this genome)
Step 1: Acetyl-CoA <=> Acetoacetyl-CoA. 2 Acetyl-CoA <=> CoA + Acetoacetyl-CoA (R00238, EC 2.3.1.16, 2.3.1.9). Catalysed by acetyl-CoA C-acetyltransferase: BRETT_004651; acetyl-CoA acyltransferase 1: BRETT_000554.
Step 2: Acetoacetyl-CoA + Acetyl-CoA <=> (S)-3-Hydroxy-3-methylglutaryl-CoA. (S)-3-Hydroxy-3-methylglutaryl-CoA + CoA <=> Acetyl-CoA + H2O + Acetoacetyl-CoA (R01978, EC 2.3.3.10). Catalysed by hydroxymethylglutaryl-CoA synthase: ERG13 (BRETT_000112).
Step 3: (S)-3-Hydroxy-3-methylglutaryl-CoA <=> (R)-Mevalonate. (R)-Mevalonate + CoA + 2 NADP+ <=> (S)-3-Hydroxy-3-methylglutaryl-CoA + 2 NADPH + 2 H+ (R02082, EC 1.1.1.34). Catalysed by hydroxymethylglutaryl-CoA reductase (NADPH): BRETT_003034.
Step 4: (R)-Mevalonate <=> (R)-5-Phosphomevalonate. ATP + (R)-Mevalonate <=> ADP + (R)-5-Phosphomevalonate (R02245, EC 2.7.1.36). Catalysed by mevalonate kinase: BRETT_000074.
Step 5: (R)-5-Phosphomevalonate <=> (R)-5-Diphosphomevalonate. ATP + (R)-5-Phosphomevalonate <=> ADP + (R)-5-Diphosphomevalonate (R03245, EC 2.7.4.2). Catalysed by phosphomevalonate kinase: BRETT_004936.
Step 6: (R)-5-Diphosphomevalonate <=> Isopentenyl diphosphate. ATP + (R)-5-Diphosphomevalonate <=> ADP + Orthophosphate + Isopentenyl diphosphate + CO2 (R01121, EC 4.1.1.33). Catalysed by diphosphomevalonate decarboxylase: MVD1 (BRETT_000836).
Step 7: Isopentenyl diphosphate <=> Dimethylallyl diphosphate (R01123, EC 5.3.3.2). Catalysed by isopentenyl-diphosphate Delta-isomerase: BRETT_003134.

Tryptophan biosynthesis, chorismate => tryptophan (module M00023, complete in this genome)
Step 1: Chorismate <=> Anthranilate. Chorismate + Ammonia <=> Anthranilate + Pyruvate + H2O (R00985, EC 4.1.3.27). Catalysed by anthranilate synthase / indole-3-glycerol phosphate synthase: TRP3 (BRETT_002509); anthranilate synthase component I: TRP2 (BRETT_001378). Alternatively: Chorismate + L-Glutamine <=> Anthranilate + Pyruvate + L-Glutamate (R00986, EC 4.1.3.27). Catalysed by anthranilate synthase / indole-3-glycerol phosphate synthase: TRP3; anthranilate synthase component I: TRP2.
Step 2: Anthranilate <=> N-(5-Phospho-D-ribosyl)anthranilate. N-(5-Phospho-D-ribosyl)anthranilate + Diphosphate <=> Anthranilate + 5-Phospho-alpha-D-ribose 1-diphosphate (R01073, EC 2.4.2.18). Catalysed by anthranilate phosphoribosyltransferase: BRETT_002958.
Step 3: N-(5-Phospho-D-ribosyl)anthranilate <=> 1-(2-Carboxyphenylamino)-1-deoxy-D-ribulose 5-phosphate (R03509, EC 5.3.1.24). Catalysed by phosphoribosylanthranilate isomerase: BRETT_003568.
Step 4: 1-(2-Carboxyphenylamino)-1-deoxy-D-ribulose 5-phosphate <=> Indoleglycerol phosphate. 1-(2-Carboxyphenylamino)-1-deoxy-D-ribulose 5-phosphate <=> Indoleglycerol phosphate + CO2 + H2O (R03508, EC 4.1.1.48). Catalysed by anthranilate synthase / indole-3-glycerol phosphate synthase: TRP3.
Step 5: Indoleglycerol phosphate <=> L-Tryptophan. L-Serine + Indoleglycerol phosphate <=> L-Tryptophan + D-Glyceraldehyde 3-phosphate + H2O (R02722, EC 4.2.1.20). Catalysed by tryptophan synthase: TRP5 (BRETT_004386).

Glyoxylate cycle (module M00012, complete in this genome)
Step 1: Acetyl-CoA + Oxaloacetate <=> Citrate. Citrate + CoA <=> Acetyl-CoA + H2O + Oxaloacetate (R00351, EC 2.3.3.1). Catalysed by citrate synthase: BRETT_005274.
Step 2: Citrate <=> cis-Aconitate. Citrate <=> cis-Aconitate + H2O (R01325, EC 4.2.1.3). Catalysed by aconitate hydratase: ACO1 (BRETT_002936).
Step 3: cis-Aconitate <=> Isocitrate. Isocitrate <=> cis-Aconitate + H2O (R01900, EC 4.2.1.3). Catalysed by aconitate hydratase: ACO1.
Step 4: Isocitrate <=> Glyoxylate. Isocitrate <=> Succinate + Glyoxylate (R00479, EC 4.1.3.1). Catalysed by isocitrate/methylisocitrate lyase: ICL1 (BRETT_000027).
Step 5: Acetyl-CoA + Glyoxylate <=> (S)-Malate. (S)-Malate + CoA <=> Acetyl-CoA + H2O + Glyoxylate (R00472, EC 2.3.3.9). Catalysed by malate synthase: BRETT_003825.
Step 6: (S)-Malate <=> Oxaloacetate. (S)-Malate + NAD+ <=> Oxaloacetate + NADH + H+ (R00342, EC 1.1.1.37). Catalysed by malate dehydrogenase: BRETT_000987, BRETT_003953, MDH1 (BRETT_005005).

Threonine biosynthesis, aspartate => homoserine => threonine (module M00018, complete in this genome)
Step 1: L-Aspartate <=> 4-Phospho-L-aspartate. ATP + L-Aspartate <=> ADP + 4-Phospho-L-aspartate (R00480, EC 2.7.2.4). Catalysed by aspartate kinase: BRETT_003472.
Step 2: 4-Phospho-L-aspartate <=> L-Aspartate 4-semialdehyde. L-Aspartate 4-semialdehyde + Orthophosphate + NADP+ <=> 4-Phospho-L-aspartate + NADPH + H+ (R02291, EC 1.2.1.11). Catalysed by aspartate-semialdehyde dehydrogenase: HOM2 (BRETT_003663).
Step 3: L-Aspartate 4-semialdehyde <=> L-Homoserine. L-Homoserine + NAD+ <=> L-Aspartate 4-semialdehyde + NADH + H+ (R01773, EC 1.1.1.3). Catalysed by homoserine dehydrogenase: HOM6 (BRETT_000422). Alternatively: L-Homoserine + NADP+ <=> L-Aspartate 4-semialdehyde + NADPH + H+ (R01775, EC 1.1.1.3). Catalysed by homoserine dehydrogenase: HOM6.
Step 4: L-Homoserine <=> O-Phospho-L-homoserine. ATP + L-Homoserine <=> ADP + O-Phospho-L-homoserine (R01771, EC 2.7.1.39). Catalysed by homoserine kinase: BRETT_001616.
Step 5: O-Phospho-L-homoserine <=> L-Threonine. O-Phospho-L-homoserine + H2O <=> L-Threonine + Orthophosphate (R01466, EC 4.2.3.1). Catalysed by threonine synthase: THR4 (BRETT_001372).

Leucine biosynthesis, 2-oxoisovalerate => 2-oxoisocaproate (module M00432, complete in this genome)
Step 1: 3-Methyl-2-oxobutanoic acid + Acetyl-CoA <=> alpha-Isopropylmalate. alpha-Isopropylmalate + CoA <=> Acetyl-CoA + 3-Methyl-2-oxobutanoic acid + H2O (R01213, EC 2.3.3.13). Catalysed by 2-isopropylmalate synthase: LEU4 (BRETT_000888), BRETT_001645.
Step 2: alpha-Isopropylmalate <=> (2R,3S)-3-Isopropylmalate. alpha-Isopropylmalate <=> 2-Isopropylmaleate + H2O (R03968, EC 4.2.1.33). Catalysed by 3-isopropylmalate dehydratase: LEU1 (BRETT_004196). Then: (2R,3S)-3-Isopropylmalate <=> 2-Isopropylmaleate + H2O (R04001, EC 4.2.1.33). Catalysed by 3-isopropylmalate dehydratase: LEU1.
Step 3: (2R,3S)-3-Isopropylmalate => 4-Methyl-2-oxopentanoate. (2R,3S)-3-Isopropylmalate + NAD+ <=> (2S)-2-Isopropyl-3-oxosuccinate + NADH + H+ (R04426, EC 1.1.1.85). Catalysed by 3-isopropylmalate dehydrogenase: LEU2 (BRETT_003340). Then: 4-Methyl-2-oxopentanoate + CO2 <=> (2S)-2-Isopropyl-3-oxosuccinate (R01652). Non-enzymatic.

Phenylalanine biosynthesis, chorismate => phenylpyruvate => phenylalanine (module M00024, complete in this genome)
Step 1: Chorismate <=> Prephenate (R01715, EC 5.4.99.5). Catalysed by chorismate mutase: BRETT_002985.
Step 2: Prephenate <=> Phenylpyruvate. Prephenate <=> Phenylpyruvate + H2O + CO2 (R01373, EC 4.2.1.51). Catalysed by prephenate dehydratase: BRETT_000777.
Step 3: Phenylpyruvate <=> L-Phenylalanine. L-Phenylalanine + 2-Oxoglutarate <=> Phenylpyruvate + L-Glutamate (R00694, EC 2.6.1.1, 2.6.1.5, 2.6.1.57, 2.6.1.9). Catalysed by histidinol-phosphate aminotransferase: BRETT_001089; aromatic amino acid aminotransferase I / 2-aminoadipate transaminase: BRETT_001037, BRETT_003919; aromatic amino acid aminotransferase II: BRETT_003466; aspartate aminotransferase, cytoplasmic: BRETT_001787; aspartate aminotransferase, mitochondrial: BRETT_003118.

C10-C20 isoprenoid biosynthesis, non-plant eukaryotes (module M00367, complete in this genome)
Step 1: Dimethylallyl diphosphate + Isopentenyl diphosphate <=> Geranyl diphosphate. Dimethylallyl diphosphate + Isopentenyl diphosphate <=> Diphosphate + Geranyl diphosphate (R01658, EC 2.5.1.1). Catalysed by farnesyl diphosphate synthase: FPS1 (BRETT_001080); geranylgeranyl diphosphate synthase, type III: BRETT_001951.
Step 2: Geranyl diphosphate + Isopentenyl diphosphate <=> trans,trans-Farnesyl diphosphate. Geranyl diphosphate + Isopentenyl diphosphate <=> Diphosphate + trans,trans-Farnesyl diphosphate (R02003, EC 2.5.1.10). Catalysed by farnesyl diphosphate synthase: FPS1; geranylgeranyl diphosphate synthase, type III: BRETT_001951.
Step 3: trans,trans-Farnesyl diphosphate + Isopentenyl diphosphate <=> Geranylgeranyl diphosphate. trans,trans-Farnesyl diphosphate + Isopentenyl diphosphate <=> Diphosphate + Geranylgeranyl diphosphate (R02061, EC 2.5.1.29). Catalysed by geranylgeranyl diphosphate synthase, type III: BRETT_001951.

Ergocalciferol biosynthesis, FPP => ergosterol/ergocalciferol (module M00102, partly present)
Step 1: trans,trans-Farnesyl diphosphate <=> Presqualene diphosphate. 2 trans,trans-Farnesyl diphosphate <=> Diphosphate + Presqualene diphosphate (R00702, EC 2.5.1.21). Catalysed by farnesyl-diphosphate farnesyltransferase: BRETT_002088.
Step 2: Presqualene diphosphate <=> Squalene. Presqualene diphosphate + NADPH + H+ <=> Diphosphate + Squalene + NADP+ (R02872, EC 2.5.1.21). Catalysed by farnesyl-diphosphate farnesyltransferase: BRETT_002088.
Step 3: Squalene <=> (S)-2,3-Epoxysqualene. Squalene + Oxygen + [Reduced NADPH---hemoprotein reductase] <=> (S)-2,3-Epoxysqualene + [Oxidized NADPH---hemoprotein reductase] + H2O (R02874, EC 1.14.14.17). Catalysed by squalene monooxygenase: BRETT_003315.
Step 4: (S)-2,3-Epoxysqualene <=> Lanosterol (R03199, EC 5.4.99.7). Catalysed by lanosterol synthase: ERG7 (BRETT_001869).
Step 5: Lanosterol <=> 4,4-Dimethyl-5alpha-cholesta-8,14,24-trien-3beta-ol. Lanosterol + 3 [Reduced NADPH---hemoprotein reductase] + 3 Oxygen <=> 4,4-Dimethyl-5alpha-cholesta-8,14,24-trien-3beta-ol + Formate + 3 [Oxidized NADPH---hemoprotein reductase] + 4 H2O (R05640, EC 1.14.14.154). Catalysed by sterol 14alpha-demethylase: ERG11 (BRETT_002515).
Step 6: 4,4-Dimethyl-5alpha-cholesta-8,14,24-trien-3beta-ol <=> 14-Demethyllanosterol. Reaction R05639. No gene is listed for this step.
Step 7: 14-Demethyllanosterol <=> 4alpha-Methylzymosterol-4-carboxylate. 14-Demethyllanosterol + 6 Ferrocytochrome b5 + 3 Oxygen + 6 H+ <=> 4alpha-Methylzymosterol-4-carboxylate + 6 Ferricytochrome b5 + 4 H2O (R07509, EC 1.14.18.9). Catalysed by methylsterol monooxygenase: ERG25 (BRETT_002413).
Step 8: 4alpha-Methylzymosterol-4-carboxylate <=> 3-Keto-4-methylzymosterol. 4alpha-Methylzymosterol-4-carboxylate + NADP+ <=> 3-Keto-4-methylzymosterol + NADPH + H+ + CO2 (R07494, EC 1.1.1.170). Catalysed by sterol-4alpha-carboxylate 3-dehydrogenase (decarboxylating): ERG26 (BRETT_001264).
Step 9: 3-Keto-4-methylzymosterol <=> 4alpha-Methylzymosterol. 3-Keto-4-methylzymosterol + NADPH + H+ <=> 4alpha-Methylzymosterol + NADP+ (R07495, EC 1.1.1.270). Catalysed by 3-keto steroid reductase: BRETT_004734.
Step 10: 4alpha-Methylzymosterol <=> 4alpha-Carboxy-5alpha-cholesta-8,24-dien-3beta-ol. 4alpha-Methylzymosterol + 6 Ferrocytochrome b5 + 3 Oxygen + 6 H+ <=> 4alpha-Carboxy-5alpha-cholesta-8,24-dien-3beta-ol + 6 Ferricytochrome b5 + 4 H2O (R12403, EC 1.14.18.9). Catalysed by methylsterol monooxygenase: ERG25.
Step 11: 4alpha-Carboxy-5alpha-cholesta-8,24-dien-3beta-ol <=> Zymosterone. 4alpha-Carboxy-5alpha-cholesta-8,24-dien-3beta-ol + NADP+ <=> Zymosterone + NADPH + H+ + CO2 (R12404, EC 1.1.1.170). Catalysed by sterol-4alpha-carboxylate 3-dehydrogenase (decarboxylating): ERG26.
Step 12: Zymosterone <=> Zymosterol. Zymosterone + NADPH + H+ <=> Zymosterol + NADP+ (R12405, EC 1.1.1.270). Catalysed by 3-keto steroid reductase: BRETT_004734.
Step 13: Zymosterol <=> Fecosterol. S-Adenosyl-L-methionine + Zymosterol <=> S-Adenosyl-L-homocysteine + Fecosterol (R04427, EC 2.1.1.41). Catalysed by sterol 24-C-methyltransferase: ERG6 (BRETT_003844).
Step 14: Fecosterol <=> Episterol (R07497). Catalysed by C-8 sterol isomerase: BRETT_003954.
Step 15: Episterol <=> 5-Dehydroepisterol. Episterol + 2 Ferrocytochrome b5 + Oxygen + 2 H+ <=> 5-Dehydroepisterol + 2 Ferricytochrome b5 + 2 H2O (R07491, EC 1.14.19.20). Catalysed by Delta7-sterol 5-desaturase: BRETT_003090.
Step 16: 5-Dehydroepisterol <=> Ergosta-5,7,22,24(28)-tetraen-3beta-ol. 5-Dehydroepisterol + NADPH + H+ + Oxygen <=> Ergosta-5,7,22,24(28)-tetraen-3beta-ol + NADP+ + 2 H2O (R07506, EC 1.14.19.41). Catalysed by sterol 22-desaturase: ERG5 (BRETT_002777).
Step 17: Ergosta-5,7,22,24(28)-tetraen-3beta-ol <=> Ergosterol. Ergosterol + NADP+ <=> Ergosta-5,7,22,24(28)-tetraen-3beta-ol + NADPH + H+ (R05641, EC 1.3.1.71). Catalysed by Delta24(24(1))-sterol reductase: ERG4 (BRETT_002677).
Step 18: Ergosterol => Vitamin D2. Ergosterol + hn <=> Vitamin D2 (R03677). Non-enzymatic.

Histidine biosynthesis, PRPP => histidine (module M00026, partly present)
Step 1: 5-Phospho-alpha-D-ribose 1-diphosphate <=> 1-(5-Phospho-D-ribosyl)-ATP. Reaction R01071. No gene is listed for this step.
Step 2: 1-(5-Phospho-D-ribosyl)-ATP <=> Phosphoribosyl-AMP. 1-(5-Phospho-D-ribosyl)-ATP + H2O <=> Phosphoribosyl-AMP + Diphosphate (R04035, EC 3.6.1.31). Catalysed by phosphoribosyl-ATP pyrophosphohydrolase / phosphoribosyl-AMP cyclohydrolase / histidinol dehydrogenase: BRETT_000766.
Step 3: Phosphoribosyl-AMP <=> 5-(5-Phospho-D-ribosylaminoformimino)-1-(5-phosphoribosyl)-imidazole-4-carboxamide. Phosphoribosyl-AMP + H2O <=> 5-(5-Phospho-D-ribosylaminoformimino)-1-(5-phosphoribosyl)-imidazole-4-carboxamide (R04037, EC 3.5.4.19). Catalysed by phosphoribosyl-ATP pyrophosphohydrolase / phosphoribosyl-AMP cyclohydrolase / histidinol dehydrogenase: BRETT_000766.
Step 4: 5-(5-Phospho-D-ribosylaminoformimino)-1-(5-phosphoribosyl)-imidazole-4-carboxamide <=> N-(5'-Phospho-D-1'-ribulosylformimino)-5-amino-1-(5''-phospho-D-ribosyl)-4-imidazolecarboxamide (R04640, EC 5.3.1.16). Catalysed by phosphoribosylformimino-5-aminoimidazole carboxamide ribotide isomerase: BRETT_001414.
Step 5: N-(5'-Phospho-D-1'-ribulosylformimino)-5-amino-1-(5''-phospho-D-ribosyl)-4-imidazolecarboxamide <=> D-erythro-1-(Imidazol-4-yl)glycerol 3-phosphate. N-(5'-Phospho-D-1'-ribulosylformimino)-5-amino-1-(5''-phospho-D-ribosyl)-4-imidazolecarboxamide + L-Glutamine <=> D-erythro-1-(Imidazol-4-yl)glycerol 3-phosphate + 1-(5'-Phosphoribosyl)-5-amino-4-imidazolecarboxamide + L-Glutamate (R04558, EC 4.3.2.10). Catalysed by imidazole glycerol-phosphate synthase: HIS7 (BRETT_004013).
Step 6: D-erythro-1-(Imidazol-4-yl)glycerol 3-phosphate <=> 3-(Imidazol-4-yl)-2-oxopropyl phosphate. D-erythro-1-(Imidazol-4-yl)glycerol 3-phosphate <=> 3-(Imidazol-4-yl)-2-oxopropyl phosphate + H2O (R03457, EC 4.2.1.19). Catalysed by imidazoleglycerol-phosphate dehydratase: HIS3 (BRETT_003930).
Step 7: 3-(Imidazol-4-yl)-2-oxopropyl phosphate <=> L-Histidinol phosphate. L-Histidinol phosphate + 2-Oxoglutarate <=> 3-(Imidazol-4-yl)-2-oxopropyl phosphate + L-Glutamate (R03243, EC 2.6.1.9). Catalysed by histidinol-phosphate aminotransferase: BRETT_001089.
Step 8: L-Histidinol phosphate <=> L-Histidinol. L-Histidinol phosphate + H2O <=> L-Histidinol + Orthophosphate (R03013, EC 3.1.3.15). Catalysed by histidinol-phosphatase (PHP family): BRETT_001058.
Step 9: L-Histidinol <=> L-Histidinal. L-Histidinol + NAD+ <=> L-Histidinal + NADH + H+ (R03012, EC 1.1.1.23). Catalysed by phosphoribosyl-ATP pyrophosphohydrolase / phosphoribosyl-AMP cyclohydrolase / histidinol dehydrogenase: BRETT_000766.
Step 10: L-Histidinal <=> L-Histidine. L-Histidinal + H2O + NAD+ <=> L-Histidine + NADH + H+ (R01163, EC 1.1.1.23). Catalysed by phosphoribosyl-ATP pyrophosphohydrolase / phosphoribosyl-AMP cyclohydrolase / histidinol dehydrogenase: BRETT_000766.

Photorespiration (module M00532, partly present)
Step 1: D-Ribulose 1,5-bisphosphate <=> 2-Phosphoglycolate + 3-Phospho-D-glycerate. Reaction R03140. No gene is listed for this step.
Step 2: 2-Phosphoglycolate <=> Glycolate. Reaction R01334. No gene is listed for this step.
Step 3: Glycolate + Oxygen <=> Glyoxylate + Hydrogen peroxide. Reaction R00475. No gene is listed for this step.
Step 4: Hydrogen peroxide <=> Oxygen. 2 Hydrogen peroxide <=> Oxygen + 2 H2O (R00009, EC 1.11.1.6). Catalysed by catalase: PXP9 (BRETT_003677).
Step 5: From the product of step 3: Glyoxylate + L-Glutamate <=> 2-Oxoglutarate + Glycine. Glycine + 2-Oxoglutarate <=> Glyoxylate + L-Glutamate (R00372, EC 2.6.1.44). Catalysed by alanine-glyoxylate transaminase / serine-glyoxylate transaminase / serine-pyruvate transaminase: BRETT_003209.
  Alternative to step 5: Glyoxylate => Glycine. L-Alanine + Glyoxylate <=> Pyruvate + Glycine (R00369, EC 2.6.1.44). Catalysed by alanine-glyoxylate transaminase / serine-glyoxylate transaminase / serine-pyruvate transaminase: BRETT_003209.
Step 6: Glycine <=> L-Serine. 5,10-Methylenetetrahydrofolate + Glycine + H2O <=> Tetrahydrofolate + L-Serine (R00945, EC 2.1.2.1). Catalysed by glycine hydroxymethyltransferase: SHM2 (BRETT_003208), SHM1 (BRETT_004143).
Step 7: L-Serine + Glyoxylate <=> Hydroxypyruvate + Glycine (R00588, EC 2.6.1.45). Catalysed by alanine-glyoxylate transaminase / serine-glyoxylate transaminase / serine-pyruvate transaminase: BRETT_003209.
Step 8: Hydroxypyruvate <=> D-Glycerate. D-Glycerate + NAD+ <=> Hydroxypyruvate + NADH + H+ (R01388, EC 1.1.1.26). Catalysed by glyoxylate reductase: BRETT_005122.
Step 9: D-Glycerate <=> 3-Phospho-D-glycerate. ATP + D-Glycerate <=> ADP + 3-Phospho-D-glycerate (R01514, EC 2.7.1.31). Catalysed by D-glycerate 3-kinase: BRETT_004985.
Step 10: From the product of step 7: Glycine <=> Ammonia. Glycine + Tetrahydrofolate + NAD+ <=> 5,10-Methylenetetrahydrofolate + Ammonia + CO2 + NADH + H+ (R01221, EC 1.4.1.27). Catalysed by glycine cleavage system P protein (glycine dehydrogenase): BRETT_002377; dihydrolipoyl dehydrogenase: LPD1 (BRETT_004930); glycine cleavage system T protein (aminomethyltransferase): BRETT_000566; glycine cleavage system H protein: BRETT_003902.

Riboflavin biosynthesis, plants and bacteria, GTP => riboflavin/FMN/FAD (module M00125, partly present)
Step 1: GTP <=> 2,5-Diamino-6-(5-phospho-D-ribosylamino)pyrimidin-4(3H)-one. GTP + 4 H2O <=> Formate + 2,5-Diamino-6-(5-phospho-D-ribosylamino)pyrimidin-4(3H)-one + 2 Orthophosphate (R00425, EC 3.5.4.25). Catalysed by GTP cyclohydrolase II: RIB1 (BRETT_003500).
Step 2: 2,5-Diamino-6-(5-phospho-D-ribosylamino)pyrimidin-4(3H)-one <=> 5-Amino-6-(5'-phosphoribosylamino)uracil. Reaction R03459. No gene is listed for this step.
Step 3: 5-Amino-6-(5'-phosphoribosylamino)uracil <=> 5-Amino-6-(5'-phospho-D-ribitylamino)uracil. Reaction R03458. No gene is listed for this step.
Step 4: 5-Amino-6-(5'-phospho-D-ribitylamino)uracil <=> 5-Amino-6-(1-D-ribitylamino)uracil. Reaction R07280. No gene is listed for this step.
Step 5: New starting compound: D-Ribulose 5-phosphate <=> L-3,4-Dihydroxybutan-2-one 4-phosphate. D-Ribulose 5-phosphate <=> L-3,4-Dihydroxybutan-2-one 4-phosphate + Formate (R07281, EC 4.1.99.12). Catalysed by 3,4-dihydroxy 2-butanone 4-phosphate synthase: RIB3 (BRETT_000432).
Step 6: 5-Amino-6-(1-D-ribitylamino)uracil + L-3,4-Dihydroxybutan-2-one 4-phosphate <=> 6,7-Dimethyl-8-(D-ribityl)lumazine. 5-Amino-6-(1-D-ribitylamino)uracil + L-3,4-Dihydroxybutan-2-one 4-phosphate <=> 6,7-Dimethyl-8-(D-ribityl)lumazine + 2 H2O + Orthophosphate (R04457, EC 2.5.1.78). Catalysed by 6,7-dimethyl-8-ribityllumazine synthase: BRETT_002739.
Step 7: 6,7-Dimethyl-8-(D-ribityl)lumazine <=> Riboflavin. 2 6,7-Dimethyl-8-(D-ribityl)lumazine <=> Riboflavin + 5-Amino-6-(1-D-ribitylamino)uracil (R00066, EC 2.5.1.9). Catalysed by riboflavin synthase: BRETT_000986.
Step 8: Riboflavin <=> FMN. ATP + Riboflavin <=> ADP + FMN (R00549, EC 2.7.1.26). Catalysed by riboflavin kinase: BRETT_004621.
Step 9: FMN <=> FAD. ATP + FMN <=> Diphosphate + FAD (R00161, EC 2.7.7.2). Catalysed by FAD synthetase: BRETT_003998.

Siroheme biosynthesis, glutamyl-tRNA => siroheme (module M00846, partly present)
Step 1: L-Glutamyl-tRNA(Glu) <=> (S)-4-Amino-5-oxopentanoate. Reaction R04109. No gene is listed for this step.
Step 2: (S)-4-Amino-5-oxopentanoate <=> 5-Aminolevulinate. Reaction R02272. No gene is listed for this step.
Step 3: 5-Aminolevulinate <=> Porphobilinogen. Reaction R00036 (HEM2), as in step 2 of module M00868.
Step 4: Porphobilinogen <=> Hydroxymethylbilane. Reaction R00084 (BRETT_000719), as in step 3 of module M00868.
Step 5: Hydroxymethylbilane <=> Uroporphyrinogen III. Reaction R03165 (BRETT_000224), as in step 4 of module M00868.
Step 6: Uroporphyrinogen III <=> Precorrin 2. 2 S-Adenosyl-L-methionine + Uroporphyrinogen III <=> 2 S-Adenosyl-L-homocysteine + Precorrin 2 (R03194, EC 2.1.1.107). Catalysed by uroporphyrin-III C-methyltransferase: BRETT_001927.
Step 7: Precorrin 2 <=> Sirohydrochlorin. Precorrin 2 + NAD+ <=> Sirohydrochlorin + NADH + H+ (R03947, EC 1.3.1.76). Catalysed by precorrin-2 dehydrogenase / sirohydrochlorin ferrochelatase: BRETT_005332.
Step 8: Sirohydrochlorin <=> Siroheme. Siroheme + 2 H+ <=> Fe2+ + Sirohydrochlorin (R02864, EC 4.99.1.4). Catalysed by precorrin-2 dehydrogenase / sirohydrochlorin ferrochelatase: BRETT_005332.

Pantothenate biosynthesis, valine/L-aspartate => pantothenate (module M00119, partly present)
Step 1: L-Valine <=> 3-Methyl-2-oxobutanoic acid. Reaction R01214 (BAT1), as in step 5 of module M00019.
Step 2: 3-Methyl-2-oxobutanoic acid <=> 2-Dehydropantoate. 5,10-Methylenetetrahydrofolate + 3-Methyl-2-oxobutanoic acid + H2O <=> Tetrahydrofolate + 2-Dehydropantoate (R01226, EC 2.1.2.11). Catalysed by 3-methyl-2-oxobutanoate hydroxymethyltransferase: BRETT_002360.
